fatty acid biosynthesis initiation I in an organism or community that the file does not name
Subsystem of bin_004 (David-Lee86/min-com-choc), a genome-scale metabolic model of an organism or community that the file does not name. It holds 3 reactions and 5 genes.

1. RXN0-5055
   acetyl-CoA + a [carboxyl-carrier protein dimer]-N6-carboxybiotinyl-L-lysine → malonyl-CoA + a [biotin carboxyl-carrier-protein dimer]-N6-biotinyl-L-lysine  (cytosol)
   Genes: (bin_004_contig5_99551_100312_-) or (bin_004_contig5_98754_99551_-)

2. malonyl-ACP:[acyl-carrier-protein] transferase
   malonyl-CoA + a soluble [acyl-carrier protein] → CoA + a malonyl-[acp]  (cytosol)
   Genes: bin_004_contig5_104911_105852_-

3. beta-ketoacyl-ACP synthase (2)
   acetyl-CoA + a malonyl-[acp] + H+ → an acetoacetyl-[acp] + CoA + CO2  (cytosol)
   Genes: (bin_004_contig5_133369_134343_-) or (bin_004_contig5_107219_108193_-)

Genes: bin_004_contig5_99551_100312_-, bin_004_contig5_98754_99551_-, bin_004_contig5_104911_105852_-, bin_004_contig5_133369_134343_-, bin_004_contig5_107219_108193_-